Model Exported from COBRA Toolbox (sybirg/S12_gem): 6-hydroxymethyl-dihydropterin diphosphate biosynthesis I
Organism: an organism or community that the file does not name
3 reactions and 4 genes.

1. dihydroneopterin aldolase;7,8-dihydroneopterin aldolase
   7,8-dihydroneopterin -> 6-(hydroxymethyl)-7,8-dihydropterin + glycolaldehyde  (unknownCompartment1)
   Genes: RPPX_RS07305

2. 2-amino-4-hydroxy-6-hydroxymethyldihydropteridine pyrophosphokinase;ATP:2-amino-4-hydroxy-6-hydroxymethyl-7,8-dihydropteridine 6-diphosphotransferase;2-amino-4-hydroxy-6-hydroxymethyldihydropteridine diphosphokinase;6-hydroxymethyl-7,8-dihydropterin pyrophosphokinase
   6-(hydroxymethyl)-7,8-dihydropterin + ATP -> AMP + (7,8-dihydropterin-6-yl)methyl diphosphate + H+  (unknownCompartment1)
   Genes: RPPX_RS13520

3. GTP cyclohydrolase;GTP cyclohydrolase I
   GTP + H2O -> 7,8-dihydroneopterin 3'-triphosphate + formate + H+  (unknownCompartment1)
   Genes: RPPX_RS16580 or RPPX_RS19800

Genes: RPPX_RS13520, RPPX_RS07305, RPPX_RS16580, RPPX_RS19800